Path2Models BMID000000141528: Tyrosine metabolism
Organism: Rickettsia prowazekii str. Chernikova
3 reactions and 1 gene.
The model assigns no subsystems; reactions are grouped by the KEGG pathway of their KEGG reaction, so a group may be only a fragment of its pathway. Arrows are two-way because the pipeline did not curate directions.

- 2-oxoglutarate + L-tyrosine zwitterion ⇌ 3-(4-hydroxyphenyl)pyruvate + L-glutamate in the intracellular. L-tyrosine:2-oxoglutarate aminotransferase (EC 2.6.1.1, 2.6.1.5, 2.6.1.57, 2.6.1.9), encoded by M9W_RS00450.
- H(+) + H2O + dioxygen + L-tyrosine zwitterion ⇌ H(+) + NH4(+) + 3-(4-hydroxyphenyl)pyruvate + hydrogen peroxide in the intracellular. L-Tyrosine:oxygen oxidoreductase (deaminating) (EC 1.4.3.2), encoded by M9W_RS00450.
- pyruvate + L-tyrosine zwitterion ⇌ 3-(4-hydroxyphenyl)pyruvate + L-alanine zwitterion in the intracellular. L-tyrosine:pyruvate aminotransferase (EC 2.6.1.58), encoded by M9W_RS00450.